28118.0 (lanl/friendlyNets): Galactose metabolism
Organism: Odoribacter splanchnicus
7 reactions and 7 genes.
The model file names no subsystems; reactions are grouped by the subsystem or pathway that their identifiers have in BiGG, VMH, KEGG or MetaCyc, so a group may be only a fragment of its pathway.

- D-Tagatose 6-phosphate + ATP => D-Tagatose 1,6-biphosphate + ADP + H+ in the cytosol. ATP:D-tagatose-6-phosphate 1-phosphotransferase (EC 2.7.1.11, 2.7.1.144, 2.7.1.56), encoded by SNV26363.1 or SNV44549.1.
- UDP-glucose <=> UDP-galactose in the cytosol. UDPglucose 4-epimerase (EC 5.1.3.2), encoded by SNV43867.1 or SNV46475.1.
- Stachyose + H2O => Galactose + Melitose in the cytosol. a-galactosidase (stachyose) (EC 3.2.1.22), encoded by SNV24319.1.
- Melibiose + H2O <=> D-Glucose + Galactose in the cytosol. melibiose galactohydrolase (EC 3.2.1.22), encoded by SNV24319.1.
- ATP + Galactose => D-Galactose 1-phosphate + ADP + H+ in the cytosol. ATP:D-galactose 1-phosphotransferase (EC 2.7.1.6), encoded by SNV37726.1 or SNV24332.1.
- Melitose + H2O => Sucrose + Galactose in the cytosol. Raffinose galactohydrolase (EC 3.2.1.22), encoded by SNV24319.1.
- Manninotriose + H2O => Galactose + Melibiose in the cytosol. rxn03838 (EC 3.2.1.22), encoded by SNV24319.1.

Genes: SNV26363.1, SNV44549.1, SNV43867.1, SNV46475.1, SNV24319.1, SNV37726.1, SNV24332.1